ECOR32_model (tsuruubi/ECORMA): Iron uptake and metabolism
Organism: an organism or community that the file does not name
6 reactions and 5 genes.
The model file names no subsystems; reactions are grouped by the subsystem or pathway that their identifiers have in BiGG, VMH, KEGG or MetaCyc, so a group may be only a fragment of its pathway.

1. Carboxymycobactin Fe loading reaction  spontaneous (CMCBTFexs)
   Carboxymycobactin T (R=8 carbon, final carbon is carboxyl group) + Iron (Fe3+) => Iron(III) chelated carboxymycobactin T (R=8 carbon, final carbon is carboxyl group)  (extracellular space)
   Genes: none (spontaneous)

2. Ferric dicitrate chelation (FE3DCITCH)
   2 Citrate + Iron (Fe3+) <=> Fe(III)dicitrate  (cytosol)
   Genes: none (spontaneous)

3. Ferrypioverdine  Pputida specific  Ton dependent transport (FE3PYOVD2tonex)
   Ferrypyoverdine P putida KT2440 specific [extracellular space] + H+ [periplasm] => Ferrypyoverdine P putida KT2440 specific [periplasm] + H+ [cytosol]
   Genes: ECOR32_cds_4098 and ECOR32_cds_4099

4. Ferrypyoverdine  dissociation reduction  Pputida specific (FE3PYOVDDR2)
   2 Ferrypyoverdine P putida KT2440 specific + Reduced pyrroloquinoline-quinone <=> 2 Fe2+ + 2 H+ + Pyrroloquinoline-quinone + 2 Pyoverdine P putida specific  (periplasm)

5. Pyoverdine export system (PYOVD2tex)
   ATP [cytosol] + H2O [cytosol] + Pyoverdine P putida specific [periplasm] => ADP [cytosol] + H+ [cytosol] + Phosphate [cytosol] + Pyoverdine P putida specific [extracellular space]
   Genes: ECOR32_cds_0555 and ECOR32_cds_1070 and ECOR32_cds_1071

6. Ferripyoverdine complex formation  P putida KT2440 specific (FE3PYOVDL2)
   Iron (Fe3+) + Pyoverdine P putida specific <=> Ferrypyoverdine P putida KT2440 specific  (extracellular space)
   Genes: none (spontaneous)